Sulfur metabolism in Enterococcus faecalis T2
Subsystem of AGORA2 Enterococcus faecalis T2, a genome-scale metabolic model of Enterococcus faecalis T2, version 2.01. It holds 6 reactions and 14 genes.

1. S-Alkyl-L-cysteine S-oxide alkyl-sulfenate-lyase (ACOASL)
   S-Alkyl-L-cysteine S-oxide <-> 2-aminoacrylic acid + Alkyl sulfenate  (cytosol)
   Genes: EFBG_RS13660 or EFBG_RS12080

2. thiol-containing-reductant:hydroperoxide oxidoreductase (H2O2OR)
   2 Aryl thiol + Hydroperoxide <-> H2O + alcohol + Oxidized thiol-containing reductant (R-S-S-R)  (cytosol)
   Genes: WP_002356396.1 or WP_002386234.1

3. 2-mercaptoethanesulfonate,acetoacetate:NADP+ oxidoreductase (MESAAOR)
   Acetoacetate + Coenzyme M + NADP+ <-> CO2 + NADPH + 2-(2-Oxopropylthio)ethanesulfonate  (cytosol)
   Genes: WP_002360457.1

4. S-Methyl-3-phospho-1-thio-D-glycerate phosphohydrolase (MPTGPH)
   H2O + S-Methyl-3-phospho-1-thio-D-glycerate <-> H+ + S-Methyl-1-thio-D-glycerate + phosphate  (cytosol)
   Genes: EFBG_RS13565

5. Thioredoxin reductase (EC 1.8.1.9) (TRDRr)
   H+ + NADPH + Oxidized thioredoxin <-> NADP+ + Reduced thioredoxin  (cytosol)
   Genes: EFBG_RS13645 or EFBG_RS21380 or WP_002359449.1

6. Thiosulfate thiol sulfurtransferase (TSULST)
   2 Reduced glutathione + thiosulfate(2-) <-> Oxidized glutathione + Hydrogen sulfide + Sulfite  (cytosol)
   Genes: WP_002360007.1 or WP_002376739.1 or WP_002360008.1 or EFBG_RS18645 or EFBG_RS16755